Chloroalkane and chloroalkene degradation in Phocaeicola coprocola DSM 17136
Subsystem of 470145.6 (emmamglass/ProbioticsAndWomensHealth), a genome-scale metabolic model of Phocaeicola coprocola DSM 17136. It holds 3 reactions and 5 genes.
The model file names no subsystems; reactions are grouped by the subsystem or pathway that their identifiers have in BiGG, VMH, KEGG or MetaCyc, so a group may be only a fragment of its pathway.
Gene identifiers with a prefix, such as mvn:Mevan_1152, appear to be sequence matches in KEGG and can belong to other species.

reaction | equation | compartment | EC | gene rule | PMID
rxn06926_c: Reduced Ferredoxin:Acetylene Oxidoreductase (Atp-Hydrolysing) | Ethyne + H2O + ATP + H+ + Reducedferredoxin ⇌ Ethylene + ADP + Phosphate + Oxidizedferredoxin | cytosol | 1.18.6.1 | mvn:Mevan_1152 or geo:Geob_2455 or mig:Metig_1419 | -
rxn14089_c: cis-3-Chloro-2-propene-1-ol:NAD+ oxidoreductase | cis-3-Chloro-2-propene-1-ol + NAD ⇌ cis-3-Chloroallyl aldehyde + NADH + H+ | cytosol | 1.1.1.1 | bfr:BF1290 or bvu:BVU_0760 | -
rxn04782_c: rxn04782 | H+ + 3-Oxopropanoate ⇌ CO2 + Acetaldehyde | cytosol | 4.1.1.- | - | -

Genes: mvn:Mevan_1152, geo:Geob_2455, mig:Metig_1419, bfr:BF1290, bvu:BVU_0760